One subsystem of KBase model GCF_000507245.1, a genome-scale metabolic model of Salinispira pacifica: 3 reactions and 1 gene.
The model file names no subsystems; reactions are grouped by the subsystem or pathway that their identifiers have in BiGG, VMH, KEGG or MetaCyc, so a group may be only a fragment of its pathway.

1. thiazole phosphate synthesis
   ATP + L-Tyrosine + L-Cysteine + 1-deoxy-D-xylulose5-phosphate → H2O + CO2 + PPi + AMP + L-Alanine + 2 H+ + 4-Methyl-5--2-phosphoethyl-thiazole + 4-Hydroxy-benzylalcohol  (cytosol)
   Genes: L21SP2_RS03140

2. 4-amino-2-methyl-5-phosphomethylpyrimidine synthetase
   H2O + NAD + AIR → NADH + 2 Formate + 4 H+ + 4-Amino-5-phosphomethyl-2-methylpyrimidine  (cytosol)

3. S-adenosylmethione:2-demethylmenaquinone methyltransferase
   S-Adenosyl-L-methionine + 2-Demethylmenaquinone 8 → S-Adenosyl-homocysteine + H+ + Menaquinone 8  (cytosol)

Subsystem: Cofactor and Prosthetic Group Biosynthesis